Pathway: Teichoic acid biosynthesis - Corynebacterium glutamicum ATCC 21831
KEGG pathway cgj00552
Organism: Corynebacterium glutamicum ATCC 21831 (Prokaryotes > Bacteria > Actinomycetota > Corynebacterium)
The steps and any description are KEGG's general ones. This genome's genes are matched to them by orthology.
Class: Metabolism > Glycan biosynthesis and metabolism

[Reactions]
- di-trans,poly-cis-Undecaprenyl diphosphate => di-trans,poly-cis-Undecaprenyl phosphate. di-trans,poly-cis-Undecaprenyl diphosphate + H2O <=> di-trans,poly-cis-Undecaprenyl phosphate + Orthophosphate (R05627, EC 3.6.1.27). Catalysed by undecaprenyl-diphosphatase: AR0_08115.
- UDP-N-acetyl-D-glucosamine + di-trans,poly-cis-Undecaprenyl phosphate => N-Acetyl-alpha-D-glucosaminyl-diphospho-ditrans,octacis-undecaprenol. UDP-N-acetyl-D-glucosamine + di-trans,poly-cis-Undecaprenyl phosphate <=> N-Acetyl-alpha-D-glucosaminyl-diphospho-ditrans,octacis-undecaprenol + UMP (R12859, EC 2.7.8.33). Catalysed by UDP-GlcNAc:undecaprenyl-phosphate/decaprenyl-phosphate GlcNAc-1-phosphate transferase: AR0_06525.
